Pathway: Protein export - Chlamydia psittaci 02DC15
KEGG pathway chi03060
Organism: Chlamydia psittaci 02DC15 (Prokaryotes > Bacteria > Chlamydiota > Chlamydia)
Derived from the reference map by orthology, which does not show that the pathway is active here.
Only part of this genome's gene assignments is listed here.
Class: Genetic Information Processing > Folding, sorting and degradation

[Genes]
  secA (CPS0B_0990): preprotein translocase SecA subunit [K03070; EC 7.4.2.8]
  secE (CPS0B_0749): preprotein translocase subunit SecE [K03073]
  secG (CPS0B_0346): preprotein translocase subunit SecG [K03075]
  secY (CPS0B_0126): preprotein translocase subunit SecY [K03076]
  lepB (CPS0B_0714): signal peptidase I [K03100; EC 3.4.21.89]
  lspA (CPS0B_0238): lipoprotein signal peptidase [K03101; EC 3.4.23.36]
  ffh (CPS0B_0709): signal recognition particle protein [K03106; EC 3.6.5.4]
  ftsY (CPS0B_0842): fused signal recognition particle receptor [K03110]
  yajC (CPS0B_0940): preprotein translocase subunit YajC [K03210]
  yidC (CPS0B_0515): YidC/Oxa1 family membrane protein insertase [K03217]
  secD (CPS0B_0204): SecD/SecF fusion protein [K12257]
